# Cardiolipin Biosynthesis CL(i-14:0/i-17:0/i-16:0/i-12:0) (SMP0063414, PW064373)

Organism: Homo sapiens
Category: Disease

## Summary
Cardiolipin (CL) is an important component of the inner mitochondrial membrane where it constitutes about 20% of the total lipid composition. It is essential for the optimal function of numerous enzymes that are involved in mitochondrial energy metabolism. (Wikipedia) Cardiolipin biosynthesis occurs mainly in the mitochondria, but there also exists an alternative synthesis route for CDP-diacylglycerol that takes place in the endoplasmic reticulum. This second route may supplement this pathway. All membrane-localized enzymes are coloured dark green in the image. First, dihydroxyacetone phosphate (or glycerone phosphate) from glycolysis is used by the cytosolic enzyme glycerol-3-phosphate dehydrogenase [NAD(+)] to synthesize sn-glycerol 3-phosphate. Second, the mitochondrial outer membrane enzyme glycerol-3-phosphate acyltransferase esterifies an acyl-group to the sn-1 position of sn-glycerol 3-phosphate to form 1-acyl-sn-glycerol 3-phosphate (lysophosphatidic acid or LPA). Third, the enzyme 1-acyl-sn-glycerol-3-phosphate acyltransferase converts LPA into phosphatidic acid (PA or 1,2-diacyl-sn-glycerol 3-phosphate) by esterifying an acyl-group to the sn-2 position of the glycerol backbone. PA is then transferred to the inner mitochondrial membrane to continue cardiolipin synthesis. Fourth, magnesium-dependent phosphatidate cytidylyltransferase catalyzes the conversion of PA into CDP-diacylglycerol. Fifth, CDP-diacylglycerol--glycerol-3-phosphate 3-phosphatidyltransferase synthesizes phosphatidylglycerophosphate (PGP). Sixth, phosphatidylglycerophosphatase and protein-tyrosine phosphatase dephosphorylates PGP to form phosphatidylglycerol (PG). Last, cardiolipin synthase catalyzes the synthesis of cardiolipin by transferring a phosphatidyl group from a second CDP-diacylglycerol to PG. It requires a divalent metal cation cofactor. Newly synthesized cardiolipins undergo remodeling, a process carried out by the enzyme tafazzin. A mutated tafazzin gene disrupts this post-synthetic remodeling and causes Barth syndrome (BTHS), an X-linked human disease (PMID: 16973164). BTHS patients seem to lack acyl specificity and consequently, many potential cardiolipin species can exist (PMID: 16226238).

## Steps
1. NADH + Dihydroxyacetone phosphate + Hydrogen Ion => NAD + Glycerol 3-phosphate; catalysed by Glycerol-3-phosphate dehydrogenase [NAD(+)], cytoplasmic (GPD1)
2. Isotetradecanoyl-CoA + Glycerol 3-phosphate => Coenzyme A + LPA(i-14:0/0:0); catalysed by Glycerol-3-phosphate acyltransferase 1, mitochondrial (GPAM)
3. LPA(i-14:0/0:0) + Isoheptadecanoyl-CoA => Coenzyme A + PA(i-14:0/i-17:0); catalysed by 1-acyl-sn-glycerol-3-phosphate acyltransferase epsilon (AGPAT5)
4. Cytidine triphosphate + PA(i-14:0/i-17:0) => CDP-DG(i-14:0/i-17:0) + Pyrophosphate; catalysed by Phosphatidate cytidylyltransferase 2 (CDS2); EC 2.7.7.41
5. CDP-DG(i-14:0/i-17:0) + Glycerol 3-phosphate => Cytidine monophosphate + PGP(i-14:0/i-17:0); catalysed by CDP-diacylglycerol--glycerol-3-phosphate 3-phosphatidyltransferase, mitochondrial (PGS1); EC 2.7.8.5
6. PGP(i-14:0/i-17:0) + Water => PG(i-14:0/i-17:0) + Phosphate; catalysed by Phosphatidylglycerophosphatase and protein-tyrosine phosphatase 1 (PTPMT1)
7. CDP-DG(i-16:0/i-12:0) + PG(i-14:0/i-17:0) => Cytidine monophosphate + CL(i-14:0/i-17:0/i-16:0/i-12:0); catalysed by Cardiolipin synthase (CRLS1)

## Linked pathways
Glycolysis via Dihydroxyacetone phosphate

## Proteins
Phosphatidate cytidylyltransferase 2 (CDS2, O95674); Cardiolipin synthase (CRLS1, Q9UJA2); CDP-diacylglycerol--glycerol-3-phosphate 3-phosphatidyltransferase, mitochondrial (PGS1, Q32NB8); Glycerol-3-phosphate acyltransferase 1, mitochondrial (GPAM, Q9HCL2); Glycerol-3-phosphate dehydrogenase [NAD(+)], cytoplasmic (GPD1, P21695); Phosphatidylglycerophosphatase and protein-tyrosine phosphatase 1 (PTPMT1, Q8WUK0); 1-acyl-sn-glycerol-3-phosphate acyltransferase epsilon (AGPAT5, Q9NUQ2)

## Metabolites
CDP-DG(i-14:0/i-17:0); CDP-DG(i-16:0/i-12:0); CL(i-14:0/i-17:0/i-16:0/i-12:0); Coenzyme A; Cytidine monophosphate; Cytidine triphosphate; Dihydroxyacetone phosphate; Glycerol 3-phosphate; Hydrogen Ion; Isoheptadecanoyl-CoA; Isotetradecanoyl-CoA; LPA(i-14:0/0:0); NAD; NADH; PA(i-14:0/i-17:0); PG(i-14:0/i-17:0); PGP(i-14:0/i-17:0); Phosphate; Pyrophosphate; Water

## References
PMID 16678169, PMID 21173190, PMID 22409430, PMID 18238778, PMID 16460752, PMID 24549054, PMID 7772607, PMID 14702039, PMID 17974005